Alternate Carbon, Ascorbate and Aldarate Metabolism in an organism or community that the file does not name
Subsystem of 364_or_mb1_mdr_rdr_dp_mb2_lib_bz_fix (JorgeAEP/JorgeEspejel_MasterThesis), a genome-scale metabolic model of an organism or community that the file does not name. It holds 3 reactions and 1 gene.
The model file names no subsystems; reactions are grouped by the subsystem or pathway that their identifiers have in BiGG, VMH, KEGG or MetaCyc, so a group may be only a fragment of its pathway.

1. 2 5 diketo D gluconate reductase
   2,5-diketo-D-gluconate + H+ + NADPH -> 2-Dehydro-D-gluconate + NADP+  (cytosol)
   Genes: POLKBP_03284

2. Galacturonate dehydrogenase
   D-Galacturonate + H2O + NAD+ <-> D-Galactarate + 2 H+ + NADH  (cytosol)

3. Glucoronate dehydrogenase
   D-Glucuronate + H2O + NAD+ <-> D-Glucarate + 2 H+ + NADH  (cytosol)